Pathway: Quorum sensing - Stenotrophomonas maltophilia D457
KEGG pathway smz02024
Organism: Stenotrophomonas maltophilia D457 (Prokaryotes > Bacteria > other Gammaproteobacteria > Stenotrophomonas)
The steps and any description are KEGG's general ones. This genome's genes are matched to them by orthology.
Class: Cellular Processes > Cellular community - prokaryotes

Quorum sensing (QS) is a regulatory system that allows bacteria to share information about cell density and adjust gene expression accordingly. All QS bacteria produce and release chemical signal molecules called autoinducers (AIs) that increase in concentration as a function of cell density. The most commonly studied AIs belong to one of the following three categories: acylated homoserine lactones, also referred to as AI-1, used by Gram-negative bacteria; peptide signals, used by Gram-positive bacteria; and AI-2, used by both Gram-negative and Gram-positive bacteria. QS can be divided into at least 4 steps: production of AIs by the bacterial cell; release of AIs, either actively or passively, into the surrounding environment; recognition of AIs by specific receptors; and leading to changes in gene regulation once they exceed a threshold concentration. The processes controlled by QS include virulence, competence, conjugation, antibiotic production, motility, sporulation, and biofilm formation.

Interactions and regulation (reference wiring, genes placed by orthology)
Key: -> activation, -| inhibition, => induced expression, =| repressed expression, --- binding, -+- dissociation, ..> indirect effect, -/- lost interaction, ... state change.
fadD is linked to rpfC via cis-11-Methyl-2-dodecenoic acid
rpfC -> rpfG (phosphorylation)
rpfF is linked to rpfC via cis-11-Methyl-2-dodecenoic acid
crp => zur

Genes
hfq (SMD_1673): RNA-binding protein Hfq [K03666]
trpE (SMD_3907): Anthranilate synthase, aminase component [K01657; EC 4.1.3.27]
pabA (SMD_3905): Anthranilate synthase, amidotransferase component [K01658; EC 4.1.3.27]
aroH (SMD_0813): 2-keto-3-deoxy-D-arabino-heptulosonate-7-phosphate synthase II [K01626; EC 2.5.1.54]
aroG (SMD_3803): 2-keto-3-deoxy-D-arabino-heptulosonate-7-phosphate synthase I alpha [K01626; EC 2.5.1.54]
kdpE (SMD_0324): DNA-binding response regulator KdpE [K07667]
SMD_1407: sensor kinase [K20263; EC 2.7.13.3]
SMD_1772: transcriptional regulator, LuxR family [K18098]
trbB (SMD_0922): Conjugative transfer protein TrbB [K20527; EC 7.4.2.8]
trbC (SMD_0923): Conjugative transfer protein TrbC [K20528]
trbD (SMD_0924): Conjugative transfer protein TrbD [K20529]
trbE (SMD_0925): Conjugative transfer protein TrbE [K20530; EC 7.4.2.8]
trbJ (SMD_0926): Conjugative transfer protein TrbJ [K20266]
trbL (SMD_0928): Conjugative transfer protein TrbL [K07344]
trbF (SMD_0929): Conjugative transfer protein TrbF [K20531]
trbG (SMD_0930): Conjugative transfer protein TrbG [K20532]
trbI (SMD_0931): Conjugative transfer protein TrbI [K20533]
rpfF (SMD_2016): RpfF protein [K13816]
fadD (SMD_2017): Long-chain-fatty-acid--CoA ligase [K01897; EC 6.2.1.3]
rpfC (SMD_2015): Sensory/regulatory protein rpfC [K10715; EC 2.7.13.3]
rpfG (SMD_2014): response regulator [K13815]
crp (SMD_3900): Cyclic AMP receptor protein [K10914]
zur (SMD_1280): Zinc uptake regulation protein ZUR [K09823]
ribA (SMD_3768): 3,4-dihydroxy-2-butanone 4-phosphate synthase / GTP cyclohydrolase II [K01497; EC 3.5.4.25]
ribD (SMD_0611): Diaminohydroxyphosphoribosylaminopyrimidine deaminase [K11752; EC 3.5.4.26, 1.1.1.193]
smeF (SMD_3656): RND efflux system, outer membrane lipoprotein [K18139]
yidC (SMD_4237): Inner membrane protein translocase component YidC, long form [K03217]
StmPr1 (SMD_0741): Extracellular protease precursor [K14645; EC 3.4.21.-]
SMD_0579: Protease [K14645; EC 3.4.21.-]
SMD_0772: Preprotein translocase subunit SecE (TC 3.A.5.1.1) [K03073]
secG (SMD_2982): Preprotein translocase subunit SecG (TC 3.A.5.1.1) [K03075]
secY (SMD_0805): Preprotein translocase secY subunit (TC 3.A.5.1.1) [K03076]
yajC (SMD_1810): Preprotein translocase subunit YajC (TC 3.A.5.1.1) [K03210]
secA (SMD_0651): Protein export cytoplasm protein SecA ATPase RNA helicase (TC 3.A.5.1.1) [K03070; EC 7.4.2.8]
ftsY (SMD_1743): Signal recognition particle receptor protein FtsY (=alpha subunit) (TC 3.A.5.1.1) [K03110]
secB (SMD_0125): Protein export cytoplasm chaperone protein (SecB, maintains protein to be exported in unfolded state) [K03071]
ffh (SMD_1223): Signal recognition particle, subunit Ffh SRP54 (TC 3.A.5.1.1) [K03106; EC 3.6.5.4]
plcC (SMD_1690): Phospholipase C [K01114; EC 3.1.4.3]

Compounds on the reference map, across all species
Oxygen; Orthophosphate; Sulfate; Succinate semialdehyde; 4-Aminobutanoate; L-Noradrenaline; L-Adrenaline; L-Fucose; N-Butyryl-L-homoserine lactone; N-(3-Oxooctanoyl)homoserine lactone; N-Heptanoylhomoserine lactone; N-(3-Hydroxy-7-cis-tetradecenoyl)homoserine lactone; 2-Heptyl-3-hydroxy-quinolone; AI-2; 3',5'-Cyclic diGMP; CAI-1; N-Acyl-L-homoserine lactone; cis-11-Methyl-2-dodecenoic acid; 2-Heptyl-4(1H)-quinolone; N-(4-Coumaroyl)-L-homoserine lactone; (4S)-4-Hydroxy-5-phosphooxypentane-2,3-dione; N-(3-Hydroxybutanoyl)-L-homoserine lactone; N-Hexanoyl-L-homoserine lactone; N-(3-Oxohexanoyl)-L-homoserine lactone; N-Octanoyl-L-homoserine lactone; N-3-Hydroxyoctanoyl-L-homoserine lactone; N-3-Oxo-dodecanoyl-L-homoserine lactone; cis-2-Dodecenoic acid; AIP-1; CSP; CSP; Blp; SHP2; SHP3; cCF10; iCF10; cAD1; iAD1; ComX pheromone; PhrA pentapeptide; PhrC pentapeptide; PhrE pentapeptide; PhrF pentapeptide; PhrG pentapeptide; PhrH pentapeptide; PhrK pentapeptide; NprX peptide; PapR peptide; AIP-2; AIP-3; AIP-4; AgrD peptide; AgrD1 peptide; GBAP; R-THMF

Related pathways
Flagellar assembly
